1496.17314.PATRIC.KEGGprot.bhi (csbl/cdifficile_diet_interactions): Sphingolipid metabolism
Organism: an organism or community that the file does not name
3 reactions and 3 genes.
The model file names no subsystems; reactions are grouped by the subsystem or pathway that their identifiers have in BiGG, VMH, KEGG or MetaCyc, so a group may be only a fragment of its pathway.
Gene identifiers with a prefix, such as vir:X953_15095, appear to be sequence matches in KEGG and can belong to other species.

- Sulfatide + H2O <-> Sulfate + H+ + Cerebroside in the cytosol. Sulfatide sulfohydrolase (EC 3.1.6.1, 3.1.6.8), encoded by vir:X953_15095.
- Cerebroside + 5-acetamido-3,5-dideoxy-D-glycero-beta-D-galacto-non-2-ulopyranosonate <-> GM4 + H2O in the cytosol. Acylneuraminyl hydrolase (EC 3.2.1.18), encoded by tpyo:X956_00875.
- LacCer + H2O <-> alpha-D-Galactose + Glucocerebroside in the cytosol. R06099 (EC 3.2.1.23), encoded by mbas:ALGA_0699.

Genes: tpyo:X956_00875, vir:X953_15095, mbas:ALGA_0699